Amino sugar and nucleotide sugar metabolism in an organism that the file does not name
Subsystem of ecModel_batch (Yeast-Species-GEMs, ec_yHMPu5000034710_Kluyveromyces_dobzhanskii_GEM), a genome-scale metabolic model of an organism that the file does not name. It holds 33 reactions and 21 genes.

- ATP + D-galactose => ADP + alpha-D-galactose 1-phosphate + H+ in the cytoplasm. galactokinase (EC 2.7.1.6), encoded by GAL1.
- alpha-D-galactose 1-phosphate + H+ + UTP + 2.8144e-07 prot_A0A0A8LC82 => diphosphate + UDP-D-galactose in the cytoplasm. galactose-1-phosphate uridylyltransferase (No1), encoded by GAL7.
- UDP-D-galactose => UDP-D-glucose in the cytoplasm. UDPglucose 4-epimerase (reversible) (EC 5.1.3.2, 5.1.3.3), encoded by GAL10.
- UDP-D-glucose => UDP-D-galactose in the cytoplasm. UDPglucose 4-epimerase (EC 5.1.3.2, 5.1.3.3), encoded by GAL10.
- D-glucose 1-phosphate + UDP-D-galactose + 2.8144e-07 prot_A0A0A8LC82 => alpha-D-galactose 1-phosphate + UDP-D-glucose in the cytoplasm. UDPglucose--hexose-1-phosphate uridylyltransferase (reversible) (No1), encoded by GAL7.
- alpha-D-galactose 1-phosphate + UDP-D-glucose + 2.8144e-07 prot_A0A0A8LC82 => D-glucose 1-phosphate + UDP-D-galactose in the cytoplasm. UDPglucose--hexose-1-phosphate uridylyltransferase (No1), encoded by GAL7.
- D-glucose 1-phosphate => D-glucose 6-phosphate in the cytoplasm. phosphoglucomutase (reversible) (EC 5.4.2.2), encoded by PGM2 or PGM1.
- D-glucose 6-phosphate => D-glucose 1-phosphate in the cytoplasm. phosphoglucomutase (EC 5.4.2.2), encoded by PGM2 or PGM1.
- D-glucose 1-phosphate + H+ + UTP + 6.9444e-06 prot_A0A0A8LDL4 => diphosphate + UDP-D-glucose in the cytoplasm. UTP-glucose-1-phosphate uridylyltransferase (No1), encoded by UGP1.
- diphosphate + UDP-D-glucose + 4.3745e-05 prot_A0A0A8LDL4 => D-glucose 1-phosphate + H+ + UTP in the cytoplasm. UTP-glucose-1-phosphate uridylyltransferase (reversible) (No1), encoded by UGP1.
- H+ + N-acetyl-alpha-D-glucosamine 1-phosphate + UTP => diphosphate + UDP-N-acetyl-alpha-D-glucosamine in the cytoplasm. UDP-N-acetylglucosamine diphosphorylase (EC 2.7.7.23), encoded by QRI1.
- UDP-N-acetyl-alpha-D-glucosamine => chitin + H+ + UDP in the cytoplasm. chitin synthase (EC 2.4.1.16), encoded by CHS3 or CHS2 or CHS1.
- chitin [cytoplasm] + H2O [cytoplasm] => acetate [cytoplasm] + chitosan [cell envelope] + H+ [cytoplasm]. chitin deacetylase (EC 3.5.1.41), encoded by CDA1 or CDA2.
- diphosphate + UDP-N-acetyl-alpha-D-glucosamine => H+ + N-acetyl-alpha-D-glucosamine 1-phosphate + UTP in the cytoplasm. UDP-N-acetylglucosamine diphosphorylase (reversible) (EC 2.7.7.23), encoded by QRI1.
- N-acetyl-alpha-D-glucosamine 1-phosphate + 9.4482e-05 prot_A0A0A8L5F2 => N-acetyl-D-glucosamine 6-phosphate in the cytoplasm. phosphoacetylglucosamine mutase (reversible) (No1), encoded by PCM1.
- N-acetyl-D-glucosamine 6-phosphate + 9.4482e-05 prot_A0A0A8L5F2 => N-acetyl-alpha-D-glucosamine 1-phosphate in the cytoplasm. phosphoacetylglucosamine mutase (No1), encoded by PCM1.
- CoA + H+ + N-acetyl-D-glucosamine 6-phosphate + 7.3099e-06 prot_A0A0A8L600 => acetyl-CoA + alpha-D-glucosamine 6-phosphate in the cytoplasm. N-acetylglucosamine-6-phosphate synthase (reversible) (No1), encoded by GNA1.
- acetyl-CoA + alpha-D-glucosamine 6-phosphate + 7.3099e-06 prot_A0A0A8L600 => CoA + H+ + N-acetyl-D-glucosamine 6-phosphate in the cytoplasm. N-acetylglucosamine-6-phosphate synthase (No1), encoded by GNA1.
- alpha-D-glucosamine 6-phosphate + 9.4482e-05 prot_A0A0A8L5F2 => alpha-D-glucosamine 1-phosphate in the cytoplasm. phosphoglucosamine mutase (reversible) (No1), encoded by PCM1.
- alpha-D-glucosamine 1-phosphate + 9.4482e-05 prot_A0A0A8L5F2 => alpha-D-glucosamine 6-phosphate in the cytoplasm. phosphoglucosamine mutase (No1), encoded by PCM1.
- D-glucose 6-phosphate + 2.7778e-07 prot_A0A0A8L8B4 => D-fructose 6-phosphate in the cytoplasm. glucose-6-phosphate isomerase (No1), encoded by PGI1.
- D-fructose 6-phosphate + L-glutamine => alpha-D-glucosamine 6-phosphate + L-glutamate in the cytoplasm. glutamine-fructose-6-phosphate transaminase (EC 2.6.1.16), encoded by GFA1.
- D-fructose 6-phosphate + 4.2735e-07 prot_A0A0A8L8B4 => D-glucose 6-phosphate in the cytoplasm. glucose-6-phosphate isomerase (reversible) (No1), encoded by PGI1.
- D-fructose 6-phosphate + 1.9701e-06 prot_A0A0A8L6Y3 => D-mannose 6-phosphate in the cytoplasm. mannose-6-phosphate isomerase (reversible) (No1), encoded by PMI40.
- D-mannose 6-phosphate + 1.3889e-05 prot_A0A0A8L6Y3 => D-fructose 6-phosphate in the cytoplasm. mannose-6-phosphate isomerase (No1), encoded by PMI40.
- D-mannose 6-phosphate + 2.775e-05 prot_A0A0A8L3R8 => D-mannose 1-phosphate in the cytoplasm. phosphomannomutase (reversible) (No1), encoded by SEC53.
- D-mannose 1-phosphate + GTP + H+ => diphosphate + GDP-alpha-D-mannose in the cytoplasm. mannose-1-phosphate guanylyltransferase (EC 2.7.7.13), encoded by PSA1.
- D-mannose 1-phosphate + 6.3131e-05 prot_A0A0A8L3R8 => D-mannose 6-phosphate in the cytoplasm. phosphomannomutase (No1), encoded by SEC53.
- ATP + D-fructose + 4.9781e-06 prot_A0A0A8L6Q3 => ADP + D-fructose 6-phosphate + H+ in the cytoplasm. hexokinase (D-fructose:ATP) (No1), encoded by HXK2.
- ATP + D-glucose + 4.9781e-06 prot_A0A0A8L6Q3 => ADP + D-glucose 6-phosphate + H+ in the cytoplasm. hexokinase (D-glucose:ATP) (No1), no gene assigned.
- ATP + D-mannose + 4.9781e-06 prot_A0A0A8L6Q3 => ADP + D-mannose 6-phosphate + H+ in the cytoplasm. hexokinase (D-mannose:ATP) (No1), encoded by HXK2.
- alpha-D-ribose 1-phosphate(2-) => ribose-5-phosphate in the cytoplasm. phosphopentomutase (EC 5.4.2.2, 5.4.2.7), encoded by PGM1 or PGM2 or PRM15.
- ribose-5-phosphate => alpha-D-ribose 1-phosphate(2-) in the cytoplasm. phosphopentomutase (reversible) (EC 5.4.2.2, 5.4.2.7), encoded by PGM1 or PGM2 or PRM15.